Pathway: Carbon metabolism - Shewanella baltica OS155
KEGG pathway sbl01200
Organism: Shewanella baltica OS155 (Prokaryotes > Bacteria > other Gammaproteobacteria > Shewanella)
The steps and any description are KEGG's general ones. This genome's genes are matched to them by orthology.
Class: Pathway map

Pentose phosphate pathway (Pentose phosphate cycle) (module M00004, complete in this genome)
(1) beta-D-Glucose 6-phosphate => D-Glucono-1,5-lactone 6-phosphate. beta-D-Glucose 6-phosphate + NADP+ <=> D-Glucono-1,5-lactone 6-phosphate + NADPH + H+ (R02736, EC 1.1.1.363, 1.1.1.49). Catalysed by glucose-6-phosphate 1-dehydrogenase: Sbal_2241, Sbal_4527. Alternatively: beta-D-Glucose 6-phosphate + NAD+ <=> D-Glucono-1,5-lactone 6-phosphate + NADH + H+ (R10907, EC 1.1.1.363). Catalysed by glucose-6-phosphate 1-dehydrogenase: Sbal_2241, Sbal_4527.
(2) D-Glucono-1,5-lactone 6-phosphate => 6-Phospho-D-gluconate. D-Glucono-1,5-lactone 6-phosphate + H2O <=> 6-Phospho-D-gluconate (R02035, EC 3.1.1.31). Catalysed by 6-phosphogluconolactonase: Sbal_2240, Sbal_4526.
(3) 6-Phospho-D-gluconate => D-Ribulose 5-phosphate. 6-Phospho-D-gluconate + NADP+ <=> D-Ribulose 5-phosphate + CO2 + NADPH + H+ (R01528, EC 1.1.1.44). Catalysed by 6-phosphogluconate dehydrogenase: Sbal_2824. Alternatively: 6-Phospho-D-gluconate + NAD+ <=> D-Ribulose 5-phosphate + CO2 + NADH + H+ (R10221, EC 1.1.1.343). Catalysed by 6-phosphogluconate dehydrogenase: Sbal_2824.
(4) D-Ribulose 5-phosphate <=> D-Xylulose 5-phosphate (R01529, EC 5.1.3.1). Catalysed by ribulose-phosphate 3-epimerase: Sbal_4107.
(5) From the product of step 3: D-Ribulose 5-phosphate <=> D-Ribose 5-phosphate. D-Ribose 5-phosphate <=> D-Ribulose 5-phosphate (R01056, EC 5.3.1.6). Catalysed by ribose 5-phosphate isomerase A: Sbal_3293.
(6) D-Ribose 5-phosphate + D-Xylulose 5-phosphate <=> Sedoheptulose 7-phosphate + D-Glyceraldehyde 3-phosphate. Sedoheptulose 7-phosphate + D-Glyceraldehyde 3-phosphate <=> D-Ribose 5-phosphate + D-Xylulose 5-phosphate (R01641, EC 2.2.1.1). Catalysed by transketolase: Sbal_0827.
(7) Sedoheptulose 7-phosphate + D-Glyceraldehyde 3-phosphate <=> D-Erythrose 4-phosphate + D-Fructose 6-phosphate (R08575, EC 2.2.1.2). Catalysed by transaldolase: Sbal_1044.
(8) D-Erythrose 4-phosphate + D-Xylulose 5-phosphate <=> D-Fructose 6-phosphate + D-Glyceraldehyde 3-phosphate. D-Fructose 6-phosphate + D-Glyceraldehyde 3-phosphate <=> D-Erythrose 4-phosphate + D-Xylulose 5-phosphate (R01067, EC 2.2.1.1). Catalysed by transketolase: Sbal_0827.
(9) D-Fructose 6-phosphate <=> alpha-D-Glucose 6-phosphate. alpha-D-Glucose 6-phosphate <=> D-Fructose 6-phosphate (R13199, EC 5.3.1.9). Catalysed by glucose-6-phosphate isomerase: Sbal_1043.
(10) alpha-D-Glucose 6-phosphate <=> beta-D-Glucose 6-phosphate (R02739, EC 5.3.1.9). Catalysed by glucose-6-phosphate isomerase: Sbal_1043.

Citrate cycle (TCA cycle, Krebs cycle) (module M00009, complete in this genome)
(1) Acetyl-CoA + Oxaloacetate <=> Citrate. Citrate + CoA <=> Acetyl-CoA + H2O + Oxaloacetate (R00351, EC 2.3.3.1, 2.3.3.5). Catalysed by citrate synthase: Sbal_2520; 2-methylcitrate synthase: Sbal_4048.
(2) Citrate => Isocitrate. Citrate <=> cis-Aconitate + H2O (R01325, EC 4.2.1.3). Catalysed by aconitate hydratase 2 / 2-methylisocitrate dehydratase: Sbal_3905. Then: Isocitrate <=> cis-Aconitate + H2O (R01900, EC 4.2.1.3). Catalysed by aconitate hydratase 2 / 2-methylisocitrate dehydratase: Sbal_3905. Alternatively: Citrate <=> Isocitrate (R01324, EC 4.2.1.3). Catalysed by aconitate hydratase 2 / 2-methylisocitrate dehydratase: Sbal_3905.
(3) Isocitrate => 2-Oxoglutarate. Isocitrate + NADP+ <=> Oxalosuccinate + NADPH + H+ (R01899, EC 1.1.1.42). Catalysed by isocitrate dehydrogenase: Sbal_2475. Then: Oxalosuccinate <=> 2-Oxoglutarate + CO2 (R00268, EC 1.1.1.42). Catalysed by isocitrate dehydrogenase: Sbal_2475. Alternatively: Isocitrate + NADP+ <=> 2-Oxoglutarate + CO2 + NADPH + H+ (R00267, EC 1.1.1.42). Catalysed by isocitrate dehydrogenase: Sbal_2475. Alternatively: Isocitrate + NAD+ <=> 2-Oxoglutarate + CO2 + NADH + H+ (R00709, EC 1.1.1.41). Catalysed by isocitrate dehydrogenase (NAD+): Sbal_1368.
(4) 2-Oxoglutarate + Enzyme N6-(lipoyl)lysine => [Dihydrolipoyllysine-residue succinyltransferase] S-succinyldihydrolipoyllysine. 2-Oxoglutarate + Thiamin diphosphate <=> 3-Carboxy-1-hydroxypropyl-ThPP + CO2 (R00621, EC 1.2.4.2). Catalysed by 2-oxoglutarate dehydrogenase E1 component: Sbal_2515. Then: 3-Carboxy-1-hydroxypropyl-ThPP + Enzyme N6-(lipoyl)lysine <=> [Dihydrolipoyllysine-residue succinyltransferase] S-succinyldihydrolipoyllysine + Thiamin diphosphate (R03316, EC 1.2.4.2). Catalysed by 2-oxoglutarate dehydrogenase E1 component: Sbal_2515. Alternatively: 2-Oxoglutarate + Enzyme N6-(lipoyl)lysine <=> [Dihydrolipoyllysine-residue succinyltransferase] S-succinyldihydrolipoyllysine + CO2 (R01700, EC 1.2.4.2). Catalysed by 2-oxoglutarate dehydrogenase E1 component: Sbal_2515.
(5) [Dihydrolipoyllysine-residue succinyltransferase] S-succinyldihydrolipoyllysine => Succinyl-CoA + Enzyme N6-(dihydrolipoyl)lysine. Succinyl-CoA + Enzyme N6-(dihydrolipoyl)lysine <=> CoA + [Dihydrolipoyllysine-residue succinyltransferase] S-succinyldihydrolipoyllysine (R02570, EC 2.3.1.61). Catalysed by 2-oxoglutarate dehydrogenase E2 component (dihydrolipoamide succinyltransferase): Sbal_2514.
(6) Enzyme N6-(dihydrolipoyl)lysine => Enzyme N6-(lipoyl)lysine. Enzyme N6-(dihydrolipoyl)lysine + NAD+ <=> Enzyme N6-(lipoyl)lysine + NADH + H+ (R07618, EC 1.8.1.4). Catalysed by dihydrolipoyl dehydrogenase: Sbal_3911.
(7) Succinyl-CoA <=> Succinate. ATP + Succinate + CoA <=> ADP + Orthophosphate + Succinyl-CoA (R00405, EC 6.2.1.5). Catalysed by succinyl-CoA synthetase alpha subunit: Sbal_2512; succinyl-CoA synthetase beta subunit: Sbal_2513.
(8) Succinate <=> Fumarate. Quinone + Succinate <=> Hydroquinone + Fumarate (R02164, EC 1.3.5.1). Catalysed by succinate dehydrogenase flavoprotein subunit: Sbal_2517; succinate dehydrogenase iron-sulfur subunit: Sbal_2516; succinate dehydrogenase cytochrome b subunit: Sbal_2519; succinate dehydrogenase membrane anchor subunit: Sbal_2518.
(9) Fumarate <=> (S)-Malate. (S)-Malate <=> Fumarate + H2O (R01082, EC 4.2.1.2). Catalysed by fumarate hydratase, class I: Sbal_1918; fumarate hydratase, class II: Sbal_3801.
(10) (S)-Malate <=> Oxaloacetate. (S)-Malate + NAD+ <=> Oxaloacetate + NADH + H+ (R00342, EC 1.1.1.37). Catalysed by malate dehydrogenase: Sbal_0609.

Glycolysis, core module involving three-carbon compounds (module M00002, complete in this genome)
(1) Glycerone phosphate <=> D-Glyceraldehyde 3-phosphate. D-Glyceraldehyde 3-phosphate <=> Glycerone phosphate (R01015, EC 5.3.1.1). Catalysed by triosephosphate isomerase (TIM): Sbal_3243.
(2) D-Glyceraldehyde 3-phosphate <=> 3-Phospho-D-glyceroyl phosphate. D-Glyceraldehyde 3-phosphate + Orthophosphate + NAD+ <=> 3-Phospho-D-glyceroyl phosphate + NADH + H+ (R01061, EC 1.2.1.12). Catalysed by glyceraldehyde 3-phosphate dehydrogenase (phosphorylating): Sbal_2216, Sbal_2218, Sbal_4502, Sbal_4504.
(3) 3-Phospho-D-glyceroyl phosphate <=> 3-Phospho-D-glycerate. ATP + 3-Phospho-D-glycerate <=> ADP + 3-Phospho-D-glyceroyl phosphate (R01512, EC 2.7.2.3). Catalysed by phosphoglycerate kinase: Sbal_0829.
(4) 3-Phospho-D-glycerate <=> 2-Phospho-D-glycerate. 2-Phospho-D-glycerate <=> 3-Phospho-D-glycerate (R01518, EC 5.4.2.12). Catalysed by 2,3-bisphosphoglycerate-independent phosphoglycerate mutase: Sbal_4332.
(5) 2-Phospho-D-glycerate <=> Phosphoenolpyruvate. 2-Phospho-D-glycerate <=> Phosphoenolpyruvate + H2O (R00658, EC 4.2.1.11). Catalysed by enolase 1/2/3: Sbal_3127.
(6) Phosphoenolpyruvate => Pyruvate. ATP + Pyruvate <=> ADP + Phosphoenolpyruvate (R00200, EC 2.7.1.40). Catalysed by pyruvate kinase: Sbal_2243, Sbal_4529.

Methylcitrate cycle (module M00982, complete in this genome)
(1) Oxaloacetate + Propanoyl-CoA <=> 2-Methylcitrate. 2-Methylcitrate + CoA <=> Propanoyl-CoA + Oxaloacetate + H2O (R00931, EC 2.3.3.5). Catalysed by 2-methylcitrate synthase: Sbal_4048.
(2) 2-Methylcitrate => 2-Methyl-trans-aconitate. 2-Methylcitrate <=> 2-Methyl-trans-aconitate + H2O (R11263, EC 4.2.1.117). Catalysed by 2-methylcitrate dehydratase (2-methyl-trans-aconitate forming): Sbal_4049.
(3) 2-Methyl-trans-aconitate <=> (Z)-But-2-ene-1,2,3-tricarboxylate (R11264, EC 5.3.3.-). Catalysed by 2-methylaconitate isomerase: Sbal_4050.
(4) (Z)-But-2-ene-1,2,3-tricarboxylate <=> (2S,3R)-3-Hydroxybutane-1,2,3-tricarboxylate. (2S,3R)-3-Hydroxybutane-1,2,3-tricarboxylate <=> (Z)-But-2-ene-1,2,3-tricarboxylate + H2O (R04425, EC 4.2.1.99). Catalysed by aconitate hydratase 2 / 2-methylisocitrate dehydratase: Sbal_3905.
(5) (2S,3R)-3-Hydroxybutane-1,2,3-tricarboxylate <=> Succinate. (2S,3R)-3-Hydroxybutane-1,2,3-tricarboxylate <=> Pyruvate + Succinate (R00409, EC 4.1.3.30). Catalysed by isocitrate/methylisocitrate lyase: Sbal_1317; methylisocitrate lyase: Sbal_4047.
(6) Succinate <=> Fumarate. Reaction R02164 (Sbal_2517, Sbal_2516, Sbal_2519, Sbal_2518), as in step 8 of module M00009.
(7) Fumarate <=> (S)-Malate. Reaction R01082 (Sbal_1918, Sbal_3801), as in step 9 of module M00009.
(8) (S)-Malate <=> Oxaloacetate. Reaction R00342 (Sbal_0609), as in step 10 of module M00009.

Glyoxylate cycle (module M00012, complete in this genome)
(1) Acetyl-CoA + Oxaloacetate <=> Citrate. Reaction R00351 (Sbal_2520, Sbal_4048), as in step 1 of module M00009.
(2) Citrate => cis-Aconitate. Reaction R01325 (Sbal_3905), as in step 2 of module M00009.
(3) cis-Aconitate => Isocitrate. Reaction R01900 (Sbal_3905), as in step 2 of module M00009.
(4) Isocitrate => Glyoxylate. Isocitrate <=> Succinate + Glyoxylate (R00479, EC 4.1.3.1). Catalysed by isocitrate/methylisocitrate lyase: Sbal_1317.
(5) Acetyl-CoA + Glyoxylate <=> (S)-Malate. (S)-Malate + CoA <=> Acetyl-CoA + H2O + Glyoxylate (R00472, EC 2.3.3.9). Catalysed by malate synthase: Sbal_1316.
(6) (S)-Malate <=> Oxaloacetate. Reaction R00342 (Sbal_0609), as in step 10 of module M00009.

Entner-Doudoroff pathway, glucose-6P => glyceraldehyde-3P + pyruvate (module M00008, complete in this genome)
(1) beta-D-Glucose 6-phosphate => D-Glucono-1,5-lactone 6-phosphate. Reaction R02736 (Sbal_2241, Sbal_4527), as in step 1 of module M00004.
(2) D-Glucono-1,5-lactone 6-phosphate => 6-Phospho-D-gluconate. Reaction R02035 (Sbal_2240, Sbal_4526), as in step 2 of module M00004.
(3) 6-Phospho-D-gluconate => 2-Dehydro-3-deoxy-6-phospho-D-gluconate. 6-Phospho-D-gluconate <=> 2-Dehydro-3-deoxy-6-phospho-D-gluconate + H2O (R02036, EC 4.2.1.12). Catalysed by phosphogluconate dehydratase: Sbal_2239, Sbal_4525.
(4) 2-Dehydro-3-deoxy-6-phospho-D-gluconate <=> D-Glyceraldehyde 3-phosphate + Pyruvate (R05605, EC 4.1.2.14). Catalysed by 2-dehydro-3-deoxyphosphogluconate aldolase / (4S)-4-hydroxy-2-oxoglutarate aldolase: Sbal_2238, Sbal_4524.

Glycine cleavage system (module M00621, complete in this genome)
(1) Glycine + Lipoylprotein <=> [Protein]-S8-aminomethyldihydrolipoyllysine + CO2 (R03425, EC 1.4.4.2). Catalysed by glycine cleavage system P protein (glycine dehydrogenase): Sbal_0619.
(2) [Protein]-S8-aminomethyldihydrolipoyllysine + Tetrahydrofolate <=> Dihydrolipoylprotein + 5,10-Methylenetetrahydrofolate + Ammonia (R04125, EC 2.1.2.10). Catalysed by glycine cleavage system T protein (aminomethyltransferase): Sbal_0617.
(3) Dihydrolipoylprotein => Lipoylprotein. Dihydrolipoylprotein + NAD+ <=> Lipoylprotein + NADH + H+ (R03815, EC 1.8.1.4). Catalysed by dihydrolipoyl dehydrogenase: Sbal_3911.
(4) From the substrate of step 2: Glycine + Tetrahydrofolate => Ammonia + 5,10-Methylenetetrahydrofolate. Glycine + Tetrahydrofolate + NAD+ <=> 5,10-Methylenetetrahydrofolate + Ammonia + CO2 + NADH + H+ (R01221, EC 1.4.1.27). Catalysed by glycine cleavage system P protein (glycine dehydrogenase): Sbal_0619; dihydrolipoyl dehydrogenase: Sbal_3911; glycine cleavage system T protein (aminomethyltransferase): Sbal_0617; glycine cleavage system H protein: Sbal_0618.

Serine biosynthesis, glycerate-3P => serine (module M00020, complete in this genome)
(1) 3-Phospho-D-glycerate => 3-Phosphonooxypyruvate. 3-Phospho-D-glycerate + NAD+ <=> 3-Phosphonooxypyruvate + NADH + H+ (R01513, EC 1.1.1.95). Catalysed by D-3-phosphoglycerate dehydrogenase / 2-oxoglutarate reductase: Sbal_3502.
(2) 3-Phosphonooxypyruvate => O-Phospho-L-serine. O-Phospho-L-serine + 2-Oxoglutarate <=> 3-Phosphonooxypyruvate + L-Glutamate (R04173, EC 2.6.1.52). Catalysed by phosphoserine aminotransferase: Sbal_2063.
(3) O-Phospho-L-serine => L-Serine. O-Phospho-L-serine + H2O <=> L-Serine + Orthophosphate (R00582, EC 3.1.3.3). Catalysed by phosphoserine phosphatase: Sbal_3222.

Cysteine biosynthesis, serine => cysteine (module M00021, complete in this genome)
(1) L-Serine => O-Acetyl-L-serine. L-Serine + Acetyl-CoA <=> O-Acetyl-L-serine + CoA (R00586, EC 2.3.1.30). Catalysed by serine O-acetyltransferase: Sbal_2399.
(2) O-Acetyl-L-serine + Hydrogen sulfide => L-Cysteine. O-Acetyl-L-serine + Hydrogen sulfide <=> L-Cysteine + Acetate (R00897, EC 2.5.1.47). Catalysed by cysteine synthase: Sbal_2253, Sbal_2663.

Phosphate acetyltransferase-acetate kinase pathway, acetyl-CoA => acetate (module M00579, complete in this genome)
(1) Acetyl-CoA <=> Acetyl phosphate. Acetyl-CoA + Orthophosphate <=> CoA + Acetyl phosphate (R00230, EC 2.3.1.8). Catalysed by phosphate acetyltransferase: Sbal_2675.
(2) Acetyl phosphate <=> Acetate. ATP + Acetate <=> ADP + Acetyl phosphate (R00315, EC 2.7.2.1). Catalysed by acetate kinase: Sbal_2674.

Reductive pentose phosphate cycle (Calvin cycle) (module M00165, partly present)
(1) CO2 + D-Ribulose 1,5-bisphosphate => 3-Phospho-D-glycerate. Reaction R00024. No gene is listed for this step.
(2) 3-Phospho-D-glycerate <=> 3-Phospho-D-glyceroyl phosphate. Reaction R01512 (Sbal_0829), as in step 3 of module M00002.
(3) 3-Phospho-D-glyceroyl phosphate <=> D-Glyceraldehyde 3-phosphate. Reaction R01061 (Sbal_2216, Sbal_2218, Sbal_4502, Sbal_4504), as in step 2 of module M00002.
(4) D-Glyceraldehyde 3-phosphate <=> Glycerone phosphate. Reaction R01015 (Sbal_3243), as in step 1 of module M00002.
(5) D-Glyceraldehyde 3-phosphate + Glycerone phosphate <=> D-Fructose 1,6-bisphosphate. D-Fructose 1,6-bisphosphate <=> Glycerone phosphate + D-Glyceraldehyde 3-phosphate (R01068, EC 4.1.2.13). Catalysed by fructose-bisphosphate aldolase, class II: Sbal_0830.
(6) D-Fructose 1,6-bisphosphate => D-Fructose 6-phosphate. D-Fructose 1,6-bisphosphate + H2O <=> D-Fructose 6-phosphate + Orthophosphate (R00762, EC 3.1.3.11). Catalysed by fructose-1,6-bisphosphatase I: Sbal_0784.
(7) D-Fructose 6-phosphate + D-Glyceraldehyde 3-phosphate <=> D-Erythrose 4-phosphate + D-Xylulose 5-phosphate. Reaction R01067 (Sbal_0827), as in step 8 of module M00004.
(8) D-Erythrose 4-phosphate + Glycerone phosphate => Sedoheptulose 1,7-bisphosphate. Sedoheptulose 1,7-bisphosphate <=> Glycerone phosphate + D-Erythrose 4-phosphate (R01829, EC 4.1.2.13). Catalysed by fructose-bisphosphate aldolase, class II: Sbal_0830.
(9) From the product of step 7: D-Erythrose 4-phosphate + D-Fructose 6-phosphate <=> Sedoheptulose 7-phosphate + D-Glyceraldehyde 3-phosphate. Reaction R08575 (Sbal_1044), as in step 7 of module M00004.
(10) From the product of step 8: Sedoheptulose 1,7-bisphosphate => Sedoheptulose 7-phosphate. Reaction R01845. No gene is listed for this step.
(11) Sedoheptulose 7-phosphate + D-Glyceraldehyde 3-phosphate <=> D-Ribose 5-phosphate + D-Xylulose 5-phosphate. Reaction R01641 (Sbal_0827), as in step 6 of module M00004.
(12) D-Ribose 5-phosphate <=> D-Ribulose 5-phosphate. Reaction R01056 (Sbal_3293), as in step 5 of module M00004.
(13) From the product of step 11: D-Xylulose 5-phosphate <=> D-Ribulose 5-phosphate. Reaction R01529 (Sbal_4107), as in step 4 of module M00004.
(14) D-Ribulose 5-phosphate => D-Ribulose 1,5-bisphosphate. ATP + D-Ribulose 5-phosphate <=> ADP + D-Ribulose 1,5-bisphosphate (R01523, EC 2.7.1.19). Catalysed by phosphoribulokinase: Sbal_3486.

Photorespiration (module M00532, partly present)
(1) D-Ribulose 1,5-bisphosphate => 2-Phosphoglycolate + 3-Phospho-D-glycerate. Reaction R03140. No gene is listed for this step.
(2) 2-Phosphoglycolate => Glycolate. Reaction R01334. No gene is listed for this step.
(3) Glycolate + Oxygen => Glyoxylate + Hydrogen peroxide. Reaction R00475. No gene is listed for this step.
(4) Hydrogen peroxide => Oxygen. 2 Hydrogen peroxide <=> Oxygen + 2 H2O (R00009, EC 1.11.1.6). Catalysed by catalase: Sbal_0894, Sbal_1577.
(5) From the product of step 3: Glyoxylate + L-Glutamate => 2-Oxoglutarate + Glycine. Glycine + 2-Oxoglutarate <=> Glyoxylate + L-Glutamate (R00372, EC 2.6.1.44). Catalysed by alanine-glyoxylate transaminase / serine-glyoxylate transaminase / serine-pyruvate transaminase: Sbal_4027.
- Alternative to step 5: Glyoxylate => Glycine. L-Alanine + Glyoxylate <=> Pyruvate + Glycine (R00369, EC 2.6.1.44). Catalysed by alanine-glyoxylate transaminase / serine-glyoxylate transaminase / serine-pyruvate transaminase: Sbal_4027.
(6) Glycine => L-Serine. 5,10-Methylenetetrahydrofolate + Glycine + H2O <=> Tetrahydrofolate + L-Serine (R00945, EC 2.1.2.1). Catalysed by glycine hydroxymethyltransferase: Sbal_3162.
(7) L-Serine + Glyoxylate <=> Hydroxypyruvate + Glycine (R00588, EC 2.6.1.45). Catalysed by alanine-glyoxylate transaminase / serine-glyoxylate transaminase / serine-pyruvate transaminase: Sbal_4027.
(8) Hydroxypyruvate => D-Glycerate. D-Glycerate + NAD+ <=> Hydroxypyruvate + NADH + H+ (R01388, EC 1.1.1.29). Catalysed by glycerate dehydrogenase: Sbal_0985.
(9) D-Glycerate => 3-Phospho-D-glycerate. Reaction R01514. No gene is listed for this step.
(10) From the product of step 7: Glycine => Ammonia. Reaction R01221 (Sbal_0619, Sbal_3911, Sbal_0617, Sbal_0618), as in step 4 of module M00621.

C4-dicarboxylic acid cycle, phosphoenolpyruvate carboxykinase type (module M00170, partly present)
(1) Phosphoenolpyruvate => Oxaloacetate. Orthophosphate + Oxaloacetate <=> H2O + Phosphoenolpyruvate + CO2 (R00345, EC 4.1.1.31). Catalysed by phosphoenolpyruvate carboxylase: Sbal_4125.
(2) Oxaloacetate <=> L-Aspartate. Reaction R00355. No gene is listed for this step.
(3) L-Aspartate <=> Oxaloacetate. Reaction R00355. No gene is listed for this step.
(4) Oxaloacetate => Phosphoenolpyruvate. ATP + Oxaloacetate <=> ADP + Phosphoenolpyruvate + CO2 (R00341, EC 4.1.1.49). Catalysed by phosphoenolpyruvate carboxykinase (ATP): Sbal_4210.

Further reactions
- Acetyl-CoA => Malonyl-CoA. ATP + Acetyl-CoA + HCO3- <=> ADP + Orthophosphate + Malonyl-CoA (R00742, EC 6.4.1.2). Catalysed by acetyl-CoA carboxylase biotin carboxyl carrier protein: Sbal_0469.
- 3-Hydroxypropionyl-CoA => Propenoyl-CoA. 3-Hydroxypropionyl-CoA <=> Propenoyl-CoA + H2O (R03045, EC 4.2.1.17). Catalysed by 3-hydroxyacyl-CoA dehydrogenase / enoyl-CoA hydratase / 3-hydroxybutyryl-CoA epimerase: Sbal_2760; 3-hydroxyacyl-CoA dehydrogenase / enoyl-CoA hydratase / 3-hydroxybutyryl-CoA epimerase / enoyl-CoA isomerase: Sbal_0021.
- Crotonoyl-CoA <=> (S)-3-Hydroxybutanoyl-CoA. (S)-3-Hydroxybutanoyl-CoA <=> Crotonoyl-CoA + H2O (R03026, EC 4.2.1.17). Catalysed by 3-hydroxyacyl-CoA dehydrogenase / enoyl-CoA hydratase / 3-hydroxybutyryl-CoA epimerase: Sbal_2760; 3-hydroxyacyl-CoA dehydrogenase / enoyl-CoA hydratase / 3-hydroxybutyryl-CoA epimerase / enoyl-CoA isomerase: Sbal_0021.
- (S)-3-Hydroxybutanoyl-CoA <=> Acetoacetyl-CoA. (S)-3-Hydroxybutanoyl-CoA + NAD+ <=> Acetoacetyl-CoA + NADH + H+ (R01975, EC 1.1.1.35). Catalysed by 3-hydroxyacyl-CoA dehydrogenase / enoyl-CoA hydratase / 3-hydroxybutyryl-CoA epimerase: Sbal_2760; 3-hydroxyacyl-CoA dehydrogenase / enoyl-CoA hydratase / 3-hydroxybutyryl-CoA epimerase / enoyl-CoA isomerase: Sbal_0021.
- Acetoacetyl-CoA <=> Acetyl-CoA. 2 Acetyl-CoA <=> CoA + Acetoacetyl-CoA (R00238, EC 2.3.1.9). Catalysed by acetyl-CoA C-acetyltransferase: Sbal_1495.
- Pyruvate => Phosphoenolpyruvate. ATP + Pyruvate + H2O <=> AMP + Phosphoenolpyruvate + Orthophosphate (R00199, EC 2.7.9.2). Catalysed by pyruvate, water dikinase: Sbal_2488.
- alpha-D-Glucose => alpha-D-Glucose 6-phosphate. ATP + alpha-D-Glucose <=> ADP + alpha-D-Glucose 6-phosphate (R01786, EC 2.7.1.2). Catalysed by glucokinase: Sbal_1406.
- (S)-Malate <=> Pyruvate. (S)-Malate + NAD+ <=> Pyruvate + CO2 + NADH + H+ (R00214, EC 1.1.1.38). Catalysed by malate dehydrogenase (oxaloacetate-decarboxylating): Sbal_0676.
- Acetate => Acetyl-CoA. ATP + Acetate + CoA <=> AMP + Diphosphate + Acetyl-CoA (R00235, EC 6.2.1.1). Catalysed by acetyl-CoA synthetase: Sbal_1752.
- Formate + Tetrahydrofolate => 10-Formyltetrahydrofolate. Tetrahydrofolate + Formate + ATP <=> ADP + Orthophosphate + 10-Formyltetrahydrofolate (R00943, EC 6.3.4.3). Catalysed by formate--tetrahydrofolate ligase: Sbal_0520.
- 10-Formyltetrahydrofolate => 5,10-Methenyltetrahydrofolate. 5,10-Methenyltetrahydrofolate + H2O <=> 10-Formyltetrahydrofolate + H+ (R01655, EC 3.5.4.9). Catalysed by methylenetetrahydrofolate dehydrogenase (NADP+) / methenyltetrahydrofolate cyclohydrolase: Sbal_1602.
- 5,10-Methenyltetrahydrofolate => 5,10-Methylenetetrahydrofolate. 5,10-Methylenetetrahydrofolate + NADP+ <=> 5,10-Methenyltetrahydrofolate + NADPH (R01220, EC 1.5.1.5). Catalysed by methylenetetrahydrofolate dehydrogenase (NADP+) / methenyltetrahydrofolate cyclohydrolase: Sbal_1602.
- 5,10-Methylenetetrahydrofolate => 5-Methyltetrahydrofolate. 5-Methyltetrahydrofolate + NAD+ <=> 5,10-Methylenetetrahydrofolate + NADH + H+ (R07168, EC 1.5.1.54). Catalysed by methylenetetrahydrofolate reductase (NADH): Sbal_3774.
- 3-Oxopropanoate => Acetyl-CoA. 3-Oxopropanoate + CoA + NAD+ <=> Acetyl-CoA + CO2 + NADH + H+ (R00705, EC 1.2.1.18, 1.2.1.27). Catalysed by malonate-semialdehyde dehydrogenase (acetylating) / methylmalonate-semialdehyde dehydrogenase: Sbal_1091, Sbal_1496.
- 3-Oxopropanoate => Acetyl-CoA. 3-Oxopropanoate + CoA + NADP+ <=> Acetyl-CoA + CO2 + NADPH + H+ (R00706, EC 1.2.1.18). Catalysed by malonate-semialdehyde dehydrogenase (acetylating) / methylmalonate-semialdehyde dehydrogenase: Sbal_1091, Sbal_1496.
- (S)-Malate <=> Pyruvate + CO2. (S)-Malate + NADP+ <=> Pyruvate + CO2 + NADPH + H+ (R00216, EC 1.1.1.40). Catalysed by malate dehydrogenase (oxaloacetate-decarboxylating)(NADP+): Sbal_3841.
- D-Ribose 5-phosphate <=> 5-Phospho-alpha-D-ribose 1-diphosphate. ATP + D-Ribose 5-phosphate <=> AMP + 5-Phospho-alpha-D-ribose 1-diphosphate (R01049, EC 2.7.6.1). Catalysed by ribose-phosphate pyrophosphokinase: Sbal_0692.
- Pyruvate => Acetyl-CoA. Pyruvate + CoA + NAD+ <=> Acetyl-CoA + CO2 + NADH + H+ (R00209, EC 1.2.1.104). Catalysed by pyruvate dehydrogenase E1 component: Sbal_3913; dihydrolipoyl dehydrogenase: Sbal_3911; pyruvate dehydrogenase E2 component (dihydrolipoyllysine-residue acetyltransferase): Sbal_3912.
- Crotonoyl-CoA => Butanoyl-CoA. Butanoyl-CoA + NAD+ <=> Crotonoyl-CoA + NADH + H+ (R01171, EC 1.3.1.44). Catalysed by enoyl-[acyl-carrier protein] reductase / trans-2-enoyl-CoA reductase (NAD+): Sbal_1610.
- 2-Oxoglutarate => Succinyl-CoA. 2-Oxoglutarate + CoA + NAD+ <=> Succinyl-CoA + CO2 + NADH + H+ (R08549, EC 1.2.1.105). Catalysed by 2-oxoglutarate dehydrogenase E1 component: Sbal_2515; dihydrolipoyl dehydrogenase: Sbal_3911; 2-oxoglutarate dehydrogenase E2 component (dihydrolipoamide succinyltransferase): Sbal_2514.
- alpha-D-Glucose 6-phosphate <=> beta-D-Fructose 6-phosphate (R02740, EC 5.3.1.9). Catalysed by glucose-6-phosphate isomerase: Sbal_1043.
- L-Serine => Ammonia + Pyruvate. L-Serine <=> Pyruvate + Ammonia (R00220, EC 4.3.1.17, 4.3.1.19). Catalysed by L-serine dehydratase: Sbal_2417; threonine dehydratase: Sbal_4028.
- Formate => CO2. Formate + NAD+ <=> H+ + CO2 + NADH (R00519, EC 1.17.1.9). Catalysed by formate dehydrogenase major subunit: Sbal_0871, Sbal_4136, Sbal_4140; formate dehydrogenase iron-sulfur subunit: Sbal_4137, Sbal_4141; formate dehydrogenase subunit gamma: Sbal_4138, Sbal_4142.
- D-Gluconic acid => 6-Phospho-D-gluconate. ATP + D-Gluconic acid <=> ADP + 6-Phospho-D-gluconate (R01737, EC 2.7.1.12). Catalysed by gluconokinase: Sbal_4087.
- Formaldehyde => Formate. S-Formylglutathione + H2O <=> Formate + Glutathione (R00527, EC 3.1.2.12). Catalysed by S-formylglutathione hydrolase: Sbal_2418.
- Formaldehyde => Formate. S-(Hydroxymethyl)glutathione + NAD+ <=> S-Formylglutathione + NADH + H+ (R06983, EC 1.1.1.284). Catalysed by S-(hydroxymethyl)glutathione dehydrogenase / alcohol dehydrogenase: Sbal_2419.

Modules complete in this genome
- Serine biosynthesis, glycerate-3P => serine (M00020)
- Cysteine biosynthesis, serine => cysteine (M00021)
- Citrate cycle, first carbon oxidation, oxaloacetate => 2-oxoglutarate (M00010)
- Citrate cycle, second carbon oxidation, 2-oxoglutarate => oxaloacetate (M00011)
- Glyoxylate cycle (M00012)
- Glycolysis, core module involving three-carbon compounds (M00002)
- Pentose phosphate pathway (Pentose phosphate cycle) (M00004)
- PRPP biosynthesis, ribose-5P => PRPP (M00005)
- Pentose phosphate pathway, oxidative phase, glucose-6P => ribulose-5P (M00006)
- Pentose phosphate pathway, non-oxidative phase, fructose-6P => ribose-5P (M00007)
- Entner-Doudoroff pathway, glucose-6P => glyceraldehyde-3P + pyruvate (M00008)
- Citrate cycle (TCA cycle, Krebs cycle) (M00009)
- Glycine cleavage system (M00621)
- Phosphate acetyltransferase-acetate kinase pathway, acetyl-CoA => acetate (M00579)
- CAM (Crassulacean acid metabolism), dark (M00168)
- Pyruvate oxidation, pyruvate => acetyl-CoA (M00307)
- Methylcitrate cycle (M00982)
